A KEGG organism pathway
Organism: Pseudomonas syringae CC1557 (Prokaryotes > Bacteria > other Gammaproteobacteria > Pseudomonas)
Genes are placed on KEGG's reference pathway by orthology. The organism may not use every step.

[Reaction sequence 1 (genes listed for only part of it)]
1. L-Glutamate => 4-Aminobutanoate. Reaction R00261. No gene is listed for this step.
2. 4-Aminobutanoate <=> Succinate semialdehyde. 4-Aminobutanoate + 2-Oxoglutarate <=> Succinate semialdehyde + L-Glutamate (R01648, EC 2.6.1.19). Catalysed by 4-aminobutyrate aminotransferase: N018_13960; 4-aminobutyrate aminotransferase / (S)-3-amino-2-methylpropionate transaminase / 5-aminovalerate transaminase: N018_24790, N018_07910; 5-aminovalerate/4-aminobutyrate aminotransferase: N018_24535.
3. Succinate semialdehyde => Succinate. Succinate semialdehyde + NAD+ + H2O <=> Succinate + NADH + H+ (R00713, EC 1.2.1.16, 1.2.1.24). Catalysed by succinate-semialdehyde dehydrogenase / glutarate-semialdehyde dehydrogenase: N018_15240, gabD (N018_24540), N018_14265, gabD (N018_00925); succinate-semialdehyde dehydrogenase: N018_15340. Alternatively: Succinate semialdehyde + NADP+ + H2O <=> Succinate + NADPH + H+ (R00714, EC 1.2.1.16, 1.2.1.79). Catalysed by succinate-semialdehyde dehydrogenase / glutarate-semialdehyde dehydrogenase: N018_15240, gabD, N018_14265; succinate-semialdehyde dehydrogenase: N018_15340.

[Further reactions]
  L-Glutamate <=> Ammonia + 2-Oxoglutarate. L-Glutamate + NAD+ + H2O <=> 2-Oxoglutarate + Ammonia + NADH + H+ (R00243, EC 1.4.1.2). Catalysed by glutamate dehydrogenase: N018_17655.
  L-Glutamate <=> Ammonia + 2-Oxoglutarate. L-Glutamate + NADP+ + H2O <=> 2-Oxoglutarate + Ammonia + NADPH + H+ (R00248, EC 1.4.1.13). Catalysed by glutamate synthase (NADPH) small chain: N018_01955.
  L-Glutamine + 2-Oxoglutarate => L-Glutamate. 2 L-Glutamate + NADP+ <=> L-Glutamine + 2-Oxoglutarate + NADPH + H+ (R00114, EC 1.4.1.13). Catalysed by glutamate synthase (NADPH) small chain: N018_01955.
  L-Glutamate => L-Glutamine. ATP + L-Glutamate + Ammonia <=> ADP + Orthophosphate + L-Glutamine (R00253, EC 6.3.1.2). Catalysed by glutamine synthetase: N018_01100, N018_01105, glnA (N018_01390), N018_10545, N018_08025.
  L-Glutamine => Ammonia + L-Glutamate. L-Glutamine + H2O <=> L-Glutamate + Ammonia (R00256, EC 3.5.1.2, 6.3.5.5). Catalysed by glutaminase: N018_10655; carbamoyl-phosphate synthase large subunit: carB (N018_04250); carbamoyl-phosphate synthase small subunit: N018_04245.
  L-Glutamine => Carbamoyl phosphate. 2 ATP + L-Glutamine + HCO3- + H2O <=> 2 ADP + Orthophosphate + L-Glutamate + Carbamoyl phosphate (R00575, EC 6.3.5.5). Catalysed by carbamoyl-phosphate synthase large subunit: carB; carbamoyl-phosphate synthase small subunit: N018_04245.
  2-Oxoglutaramate => 2-Oxoglutarate. 2-Oxoglutaramate + H2O <=> 2-Oxoglutarate + Ammonia (R00269, EC 3.5.1.3). Catalysed by omega-amidase: N018_19425.
  L-Glutamine => D-Glucosamine 6-phosphate. L-Glutamine + D-Fructose 6-phosphate <=> L-Glutamate + D-Glucosamine 6-phosphate (R00768, EC 2.6.1.16). Catalysed by glutamine---fructose-6-phosphate transaminase (isomerizing): N018_25760.
  L-Glutamine => 5-Phosphoribosylamine. 5-Phosphoribosylamine + Diphosphate + L-Glutamate <=> L-Glutamine + 5-Phospho-alpha-D-ribose 1-diphosphate + H2O (R01072, EC 2.4.2.14). Catalysed by amidophosphoribosyltransferase: N018_17940.
  (S)-1-Pyrroline-5-carboxylate <=> L-Glutamate. (S)-1-Pyrroline-5-carboxylate + NAD+ + 2 H2O <=> L-Glutamate + NADH + H+ (R00707, EC 1.2.1.88). Catalysed by RHH-type transcriptional regulator, proline utilization regulon repressor / proline dehydrogenase / delta 1-pyrroline-5-carboxylate dehydrogenase: putA (N018_23570).
  (S)-1-Pyrroline-5-carboxylate <=> L-Glutamate. (S)-1-Pyrroline-5-carboxylate + NADP+ + 2 H2O <=> L-Glutamate + NADPH + H+ (R00708, EC 1.2.1.88). Catalysed by RHH-type transcriptional regulator, proline utilization regulon repressor / proline dehydrogenase / delta 1-pyrroline-5-carboxylate dehydrogenase: putA.
  L-Alanine <=> Pyruvate. L-Alanine + 2-Oxoglutarate <=> Pyruvate + L-Glutamate (R00258, EC 2.6.1.2). Catalysed by alanine-synthesizing transaminase: N018_07340.
  2-Oxosuccinamate => Oxaloacetate. 2-Oxosuccinamate + H2O <=> Oxaloacetate + Ammonia (R00348, EC 3.5.1.3). Catalysed by omega-amidase: N018_19425.
  L-Aspartate => Oxaloacetate. L-Aspartate + H2O + Oxygen <=> Oxaloacetate + Ammonia + Hydrogen peroxide (R00357, EC 1.4.3.16). Catalysed by L-aspartate oxidase: N018_05700.
  L-Asparagine => L-Aspartate. L-Asparagine + H2O <=> L-Aspartate + Ammonia (R00485, EC 3.5.1.1). Catalysed by L-asparaginase: N018_25515.
  L-Aspartate => Fumarate. L-Aspartate <=> Fumarate + Ammonia (R00490, EC 4.3.1.1). Catalysed by aspartate ammonia-lyase: aspA (N018_25505).
  L-Aspartate <=> L-Asparagine. ATP + L-Aspartate + L-Glutamine + H2O <=> AMP + Diphosphate + L-Asparagine + L-Glutamate (R00578, EC 6.3.5.4). Catalysed by asparagine synthase (glutamine-hydrolysing): N018_06715.
  L-Aspartate => N6-(1,2-Dicarboxyethyl)-AMP. GTP + IMP + L-Aspartate <=> GDP + Orthophosphate + N6-(1,2-Dicarboxyethyl)-AMP (R01135, EC 6.3.4.4). Catalysed by adenylosuccinate synthase: N018_23205.
  N6-(1,2-Dicarboxyethyl)-AMP => Fumarate. N6-(1,2-Dicarboxyethyl)-AMP <=> Fumarate + AMP (R01083, EC 4.3.2.2). Catalysed by adenylosuccinate lyase: N018_16045.
  L-Aspartate => N-Carbamoyl-L-aspartate. Carbamoyl phosphate + L-Aspartate <=> Orthophosphate + N-Carbamoyl-L-aspartate (R01397, EC 2.1.3.2). Catalysed by aspartate carbamoyltransferase catalytic subunit: pyrB (N018_23705).
  L-Aspartate => N-(L-Arginino)succinate. ATP + L-Citrulline + L-Aspartate <=> AMP + Diphosphate + N-(L-Arginino)succinate (R01954, EC 6.3.4.5). Catalysed by argininosuccinate synthase: N018_06060.
  N-(L-Arginino)succinate => Fumarate. N-(L-Arginino)succinate <=> Fumarate + L-Arginine (R01086, EC 4.3.2.1). Catalysed by argininosuccinate lyase: N018_00335.

Name of this pathway: Alanine, aspartate and glutamate metabolism - Pseudomonas syringae CC1557
KEGG pathway psyr00250
Class: Metabolism > Amino acid metabolism
